# Cardiolipin Biosynthesis CL(16:1(9Z)/20:4(5Z,8Z,11Z,14Z)/22:1(13Z)/22:1(13Z)) (SMP0099032, PW100055)

Organism: Drosophila melanogaster
Category: Metabolic

## Description
Cardiolipin (CL) is an important component of the inner mitochondrial membrane where it constitutes about 20% of the total lipid composition. It is essential for the optimal function of numerous enzymes that are involved in mitochondrial energy metabolism (Wikipedia). Cardiolipin biosynthesis occurs mainly in the mitochondria, but there also exists an alternative synthesis route for CDP-diacylglycerol that takes place in the endoplasmic reticulum. This second route may supplement this pathway. All membrane-localized enzymes are coloured dark green in the image. First, dihydroxyacetone phosphate (or glycerone phosphate) from glycolysis is used by the cytosolic enzyme glycerol-3-phosphate dehydrogenase [NAD(+)] to synthesize sn-glycerol 3-phosphate. Second, the mitochondrial outer membrane enzyme glycerol-3-phosphate acyltransferase esterifies an acyl-group to the sn-1 position of sn-glycerol 3-phosphate to form 1-acyl-sn-glycerol 3-phosphate (lysophosphatidic acid or LPA). Third, the enzyme 1-acyl-sn-glycerol-3-phosphate acyltransferase converts LPA into phosphatidic acid (PA or 1,2-diacyl-sn-glycerol 3-phosphate) by esterifying an acyl-group to the sn-2 position of the glycerol backbone. PA is then transferred to the inner mitochondrial membrane to continue cardiolipin synthesis. Fourth, magnesium-dependent phosphatidate cytidylyltransferase catalyzes the conversion of PA into CDP-diacylglycerol. Fifth, CDP-diacylglycerol--glycerol-3-phosphate 3-phosphatidyltransferase synthesizes phosphatidylglycerophosphate (PGP). Sixth, phosphatidylglycerophosphatase and protein-tyrosine phosphatase dephosphorylates PGP to form phosphatidylglycerol (PG). Last, cardiolipin synthase catalyzes the synthesis of cardiolipin by transferring a phosphatidyl group from a second CDP-diacylglycerol to PG. It requires a divalent metal cation cofactor.

## Proteins
Phosphatidate cytidylyltransferase (CdsA-RA, B6IDT4); BcDNA.GH07066 (mino, Q9Y137); 1-acyl-sn-glycerol-3-phosphate acyltransferase (Agpat1, Q9VYJ4); Glycerol-3-phosphate dehydrogenase [NAD(+)], cytoplasmic (Gpdh, Q9VML0); CDP-diacylglycerol--glycerol-3-phosphate 3-phosphatidyltransferase (PL D, Q9VE36); Phosphatidylglycerophosphatase and protein-tyrosine phosphatase 1 (PTPMT1, Q9VCI6); Probable cardiolipin synthase (CMP-forming) (CLS, Q9VBN4)

## Metabolites
Arachidonyl-CoA; CDP-DG(16:1(9Z)/20:4(5Z,8Z,11Z,14Z)); CDP-DG(22:1(13Z)/22:1(13Z)); CL(16:1(9Z)/20:4(5Z,8Z,11Z,14Z)/22:1(13Z)/22:1(13Z)); Coenzyme A; Cytidine monophosphate; Cytidine triphosphate; Dihydroxyacetone phosphate; Glycerol 3-phosphate; Hydrogen Ion; LPA(16:1(9Z)/0:0); NAD; NADH; PA(16:1(9Z)/20:4(5Z,8Z,11Z,14Z)); PG(16:1(9Z)/20:4(5Z,8Z,11Z,14Z)); PGP(16:1(9Z)/20:4(5Z,8Z,11Z,14Z)); Palmitoleyl-CoA; Phosphate; Pyrophosphate; Water

## Reactions
1. NADH + Dihydroxyacetone phosphate + Hydrogen Ion => NAD + Glycerol 3-phosphate; catalyst: Glycerol-3-phosphate dehydrogenase [NAD(+)], cytoplasmic (Gpdh)
2. Palmitoleyl-CoA + Glycerol 3-phosphate => Coenzyme A + LPA(16:1(9Z)/0:0); catalyst: BcDNA.GH07066 (mino)
3. LPA(16:1(9Z)/0:0) + Arachidonyl-CoA => Coenzyme A + PA(16:1(9Z)/20:4(5Z,8Z,11Z,14Z)); catalyst: 1-acyl-sn-glycerol-3-phosphate acyltransferase (Agpat1)
4. Transport: PA(16:1(9Z)/20:4(5Z,8Z,11Z,14Z)) [Mitochondrial Outer Membrane] => PA(16:1(9Z)/20:4(5Z,8Z,11Z,14Z)) [Mitochondrial Inner Membrane]
5. Cytidine triphosphate + PA(16:1(9Z)/20:4(5Z,8Z,11Z,14Z)) => Pyrophosphate + CDP-DG(16:1(9Z)/20:4(5Z,8Z,11Z,14Z)); catalyst: Phosphatidate cytidylyltransferase (CdsA-RA); EC 2.7.7.41
6. CDP-DG(16:1(9Z)/20:4(5Z,8Z,11Z,14Z)) + Glycerol 3-phosphate => Cytidine monophosphate + PGP(16:1(9Z)/20:4(5Z,8Z,11Z,14Z)); catalyst: CDP-diacylglycerol--glycerol-3-phosphate 3-phosphatidyltransferase (PL D); EC 2.7.8.5
7. Water + PGP(16:1(9Z)/20:4(5Z,8Z,11Z,14Z)) => Phosphate + PG(16:1(9Z)/20:4(5Z,8Z,11Z,14Z)); catalyst: Phosphatidylglycerophosphatase and protein-tyrosine phosphatase 1 (PTPMT1)
8. CDP-DG(22:1(13Z)/22:1(13Z)) + PG(16:1(9Z)/20:4(5Z,8Z,11Z,14Z)) => Cytidine monophosphate + CL(16:1(9Z)/20:4(5Z,8Z,11Z,14Z)/22:1(13Z)/22:1(13Z)); catalyst: Probable cardiolipin synthase (CMP-forming) (CLS)

## Linked pathways
Glycolysis via Dihydroxyacetone phosphate